# Carbon fixation pathways in prokaryotes - Riemerella anatipestifer RA-GD
KEGG pathway rar00720
Organism: Riemerella anatipestifer RA-GD (Prokaryotes > Bacteria > Bacteroidota > Riemerella)
The steps and any description are KEGG's general ones. This genome's genes are matched to them by orthology.
Class: Metabolism > Energy metabolism

Reactions:
- Acetyl-CoA => Malonyl-CoA. ATP + Acetyl-CoA + HCO3- <=> ADP + Orthophosphate + Malonyl-CoA (R00742, EC 6.4.1.2). Catalysed by acetyl-CoA carboxylase, biotin carboxylase subunit: RIA_1236; acetyl-CoA carboxylase carboxyl transferase subunit alpha: RIA_1397; acetyl-CoA carboxylase carboxyl transferase subunit beta: RIA_1312; acetyl-CoA carboxylase biotin carboxyl carrier protein: RIA_1235.
- Succinate <=> Fumarate. Quinone + Succinate <=> Hydroquinone + Fumarate (R02164, EC 1.3.5.1). Catalysed by succinate dehydrogenase flavoprotein subunit: RIA_1466; succinate dehydrogenase iron-sulfur subunit: RIA_1467; succinate dehydrogenase cytochrome b subunit: RIA_1465.
- Acetoacetyl-CoA => Acetyl-CoA. 2 Acetyl-CoA <=> CoA + Acetoacetyl-CoA (R00238, EC 2.3.1.9). Catalysed by acetyl-CoA C-acetyltransferase: RIA_1553.
- Phosphoenolpyruvate => Oxaloacetate. Orthophosphate + Oxaloacetate <=> H2O + Phosphoenolpyruvate + CO2 (R00345, EC 4.1.1.31). Catalysed by phosphoenolpyruvate carboxylase: RIA_1953.
- Oxaloacetate => (S)-Malate. (S)-Malate + NAD+ <=> Oxaloacetate + NADH + H+ (R00342, EC 1.1.1.37). Catalysed by malate dehydrogenase: RIA_1625.
- Succinate => Succinyl-CoA. ATP + Succinate + CoA <=> ADP + Orthophosphate + Succinyl-CoA (R00405, EC 6.2.1.5). Catalysed by succinyl-CoA synthetase alpha subunit: RIA_1643; succinyl-CoA synthetase beta subunit: RIA_0618.
- 2-Oxoglutarate => Isocitrate. Isocitrate + NADP+ <=> 2-Oxoglutarate + CO2 + NADPH + H+ (R00267, EC 1.1.1.42). Catalysed by isocitrate dehydrogenase: RIA_2091.
- Isocitrate => cis-Aconitate. Isocitrate <=> cis-Aconitate + H2O (R01900, EC 4.2.1.3). Catalysed by aconitate hydratase: RIA_0372.
- cis-Aconitate => Citrate. Citrate <=> cis-Aconitate + H2O (R01325, EC 4.2.1.3). Catalysed by aconitate hydratase: RIA_0372.
- Formate + Tetrahydrofolate => 10-Formyltetrahydrofolate. Tetrahydrofolate + Formate + ATP <=> ADP + Orthophosphate + 10-Formyltetrahydrofolate (R00943, EC 6.3.4.3). Catalysed by formate--tetrahydrofolate ligase: RIA_2074.
- 10-Formyltetrahydrofolate => 5,10-Methenyltetrahydrofolate. 5,10-Methenyltetrahydrofolate + H2O <=> 10-Formyltetrahydrofolate + H+ (R01655, EC 3.5.4.9). Catalysed by methylenetetrahydrofolate dehydrogenase (NADP+) / methenyltetrahydrofolate cyclohydrolase: RIA_1484.
- 5,10-Methenyltetrahydrofolate => 5,10-Methylenetetrahydrofolate. 5,10-Methylenetetrahydrofolate + NADP+ <=> 5,10-Methenyltetrahydrofolate + NADPH (R01220, EC 1.5.1.5). Catalysed by methylenetetrahydrofolate dehydrogenase (NADP+) / methenyltetrahydrofolate cyclohydrolase: RIA_1484.
- 5,10-Methylenetetrahydrofolate => 5-Methyltetrahydrofolate. 5-Methyltetrahydrofolate + NAD+ <=> 5,10-Methylenetetrahydrofolate + NADH + H+ (R07168, EC 1.5.1.54). Catalysed by methylenetetrahydrofolate reductase (NADH): RIA_0388.
